AGORA2 Campylobacter coli 80352: Reactions with no subsystem
Organism: Campylobacter coli 80352
14 reactions and 8 genes.

- ADP [cytosol] + 4 H+ [periplasm] + phosphate [cytosol] → ATP [cytosol] + H2O [cytosol] + 3 H+ [cytosol]. ATP synthase (four protons for one ATP), periplasmatic, no gene assigned.
- 2 H+ [cytosol] + 0.5 O2 [cytosol] + Ubiquinol-8 [cytosol] → H2O [cytosol] + 2 H+ [periplasm] + Ubiquinone-8 [cytosol]. cytochrome oxidase bd (ubiquinol-8: 2 protons), periplasmatic, no gene assigned.
- H+ + NADH + Riboflavin → NAD+ + Reduced riboflavin in the cytosol. flavin reductase (NAD) (EC 1.5.1.36, 1.5.1.41), encoded by CCO14_RS03185.
- Hydrogen [cytosol] + 2 H+ [cytosol] + Ubiquinone-8 [cytosol] → 2 H+ [periplasm] + Ubiquinol-8 [cytosol]. hydrogenase (ubiquinone-8: 2 protons), periplasmatic, no gene assigned.
- 2-Demethylmenaquinone 8 + Hydrogen → 2-Demethylmenaquinol 8 in the cytosol. Hydrogenase (Demethylmenaquinone-8: 2 protons) (EC 1.12.99.6), encoded by unknown gene and CCO14_RS06075.
- 4.5 H+ [cytosol] + NADH [cytosol] + Ubiquinone-8 [cytosol] → 3.5 H+ [periplasm] + NAD+ [cytosol] + Ubiquinol-8 [cytosol]. NADH dehydrogenase (ubiquinone-8 & 3.5 protons), periplasmatic, no gene assigned.
- 2 H+ [cytosol] + Nitrate [cytosol] + Ubiquinol-8 [cytosol] → H2O [cytosol] + 2 H+ [periplasm] + Nitrite [cytosol] + Ubiquinone-8 [cytosol]. Nitrate reductase (Ubiquinol-8), periplasmatic, no gene assigned.
- 6 Ferricytochrome c + 2 H2O + Ammonium ⇌ 6 Ferrocytochrome C + 8 H+ + Nitrite in the cytosol. Cytochrome c nitrite reductase (EC 1.7.2.2), encoded by CCO14_RS04085.
- 2 Ferrocytochrome C + 2 H+ + 0.5 O2 → 2 Ferricytochrome c + H2O in the cytosol. cytochrome-c oxidase (2 protons) (EC 1.9.3.1), encoded by CCO14_RS00870 or CCO14_RS00865 or CCO14_RS00860 or CCO14_RS00855.
- Glycerol 3-phosphate + Chinone ⇌ Dihydroxyacetone phosphate + Hydroquinone in the cytosol. sn-glycerol 3-phosphate:quinone oxidoreductase, encoded by FOC43_RS01685.
- 2 H+ [cytosol] + Menaquinol 8 [cytosol] + 0.5 O2 [cytosol] → H2O [cytosol] + 2 H+ [periplasm] + Menaquinone 8 [cytosol]. cytochrome oxidase bd (menaquinol-8: 2 protons), periplasmatic, no gene assigned.
- Hydrogen [cytosol] + 2 H+ [cytosol] + Menaquinone 8 [cytosol] → 2 H+ [periplasm] + Menaquinol 8 [cytosol]. Hydrogenase (menaquinone8: 2 protons), periplasmatic, no gene assigned.
- 2 H+ [cytosol] + Menaquinol 8 [cytosol] + Nitrate [cytosol] → H2O [cytosol] + 2 H+ [periplasm] + Menaquinone 8 [cytosol] + Nitrite [cytosol]. Nitrate reductase (Menaquinol-8), periplasmatic, no gene assigned.
- 0.0030965 10-Formyltetrahydrofolate + 0.0030965 2-Demethylmenaquinone 8 + 0.0030965 5-Methyltetrahydrofolate + 0.0030965 acyl carrier protein + 0.025011 Peptidoglycan polymer (n subunits) + 0.0030965 Adenosylcobalamin + 0.42793 L-alanine + 0.0030965 S-Adenosyl-L-methionine + 0.2467 L-arginine + 0.20083 L-asparagine + 0.20083 L-aspartate + 40.1102 ATP + 0.0030965 calcium(2+) + 0.0030965 Chloride + 0.010648 cardiolipin (tetraoctadecanoyl, n-C18:0) + 0.010648 cardiolipin (14-methyl-hexadecanoyl, anteiso-C17) + 0.010648 cardiolipin (15-methyl-hexadecanoyl, iso-C17) + 0.0030965 CoA + 0.0030965 Co2+ + 0.025011 core oligosaccharide lipid A + 0.084104 CTP + 0.0030965 Cu2+ + 0.076147 L-cysteine + 0.022081 dATP + 0.0099668 dCTP + 0.0099668 dGTP + DNA replication + 0.02504 dTDP-L-rhamnose + 0.022081 dTTP + 0.0030965 FAD + 0.0030965 Fe2+ + 0.0030965 Fe3+ + 0.21909 L-glutamine + 0.21909 L-glutamate + 0.50987 Glycine + 0.0030965 Reduced glutathione + 0.13541 GTP + 35.5403 H2O + 0.079264 L-histidine + 0.2418 L-isoleucine + 0.0030965 potassium + 0.02504 KDO(2)-lipid IV(A) with laurate + 0.37539 L-leucine + 0.28544 L-lysine + 0.1278 L-methionine + 0.0030965 magnesium + 0.0030965 Mn2+ + 0.0030965 Menaquinone 8 + 0.0030965 NAD+ + 0.0030965 NADP+ + 0.010648 phosphatidylethanolamine (dioctadecanoyl, n-C18:0) + 0.010648 Phosphatidylethanolamine (14-methyl-hexadecanoyl, anteiso-C17) + 0.010648 Phosphatidylethanolamine (15-methyl-hexadecanoyl, iso-C17) + 0.010648 Phosphatidylglycerol (dioctadecanoyl, n-C18:0) + 0.010648 Phosphatidylglycerol (14-methyl-hexadecanoyl, anteiso-C17) + 0.010648 Phosphatidylglycerol (15-methyl-hexadecanoyl, iso-C17) + 0.15452 L-phenylalanine + 0.0030965 Protoheme + 0.18435 L-proline + Protein biosynthesis + 0.0030965 Putrescine + 0.0030965 Pyridoxal 5-phosphate + 0.0030965 Ubiquinone-8 + 0.0030965 Riboflavin + RNA transcription + 0.17946 L-serine + 0.0030965 Siroheme + 0.0030965 sulfate + 0.0030965 Spermidine + 0.0030965 5,6,7,8-Tetrahydrofolate + 0.0030965 Thiamine diphosphate + 0.21107 L-threonine + 0.047202 L-tryptophan + 0.12068 L-tyrosine + 0.025011 Undecaprenyl diphosphate + 0.090832 UTP + 0.35223 L-valine + 0.0030965 Zinc → 0.025011 Peptidoglycan polymer (n-1 subunits) + 40 ADP + 0.0030965 apoprotein + Produced biomass + 0.0030965 Cobinamide + 0.0030965 5,6-Dimethylbenzimidazole + 40 H+ + 39.9969 phosphate + 0.48461 Diphosphate in the cytosol. bio1, no gene assigned.

Genes: CCO14_RS00870, CCO14_RS00865, CCO14_RS00860, CCO14_RS00855, CCO14_RS03185, CCO14_RS06075, CCO14_RS04085, FOC43_RS01685